Kiwi (AsaLap/PlantGEMs): Propanoate metabolism
Organism: an organism or community that the file does not name
12 reactions and 42 genes.

1. 1-aminocyclopropane-1-carboxylate synthase 2 / ACC synthase 2 (ACS2) (ACC1), EC 4.4.1.14
   S-Adenosyl-L-methionine → 1-Aminocyclopropane-1-carboxylate + 5'-Methylthioadenosine  (cytosol)
   Genes: PSR87902 or PSS30670 or PSS17313 or PSS15527 or PSS15528 or PSS01957 or PSS01550 or PSS04002 or PSS11371 or PSS04205 or PSS24261 or PSR87902 or PSS30670 or PSS17313 or PSS15527 or PSS15528 or PSS01957 or PSS01550 or PSS04002 or PSS11371 or PSS04205 or PSS24261 or PSS04002 or PSS11371 or PSS04205 or PSS24261 or PSS30670 or PSR87902 or PSS15527 or PSS15528 or PSS01957 or PSS01550 or PSR87902 or PSS30670 or PSS17313 or PSS15527 or PSS15528 or PSS01550 or PSS01957 or PSS04002 or PSS11371 or PSS04205 or PSS24261 or PSR87902 or PSS30670 or PSS17313 or PSS15527 or PSS15528 or PSS01957 or PSS01550 or PSS04002 or PSS11371 or PSS04205 or PSS24261

2. acetyl-CoA C-acyltransferase, putative / 3-ketoacyl-CoA thiolase, putative, EC 2.3.1.16, 2.3.1.9
   2 Acetyl-CoA ⇌ Acetoacetyl-CoA + CoA_c  (cytosol)
   Genes: PSR98445 or PSR98359 or PSR86376 or PSR98445 or PSR98359 or PSR86376 or PSS06469 or PSS16075 or PSS24754 or PSR86376 or PSR98445 or PSR98359

3. methylmalonate-semialdehyde dehydrogenase, putative, EC 1.2.1.27
   (S)-Methylmalonate semialdehyde + CoA_c + NAD+ → Propanoyl-CoA + CO2_c + NADH + H+_c  (cytosol)
   Genes: PSS02779 or PSS02778 or PSS26179

4. acyl-CoA dehydrogenase-related, EC 1.3.99.3
   Electron-transferring flavoprotein + Propanoyl-CoA ⇌ Reduced electron-transferring flavoprotein + Propenoyl-CoA  (cytosol)
   Genes: PSR92567

5. enoyl-CoA hydratase/isomerase family protein, EC 4.2.1.17
   3-Hydroxypropionyl-CoA ⇌ Propenoyl-CoA + H2O_c  (cytosol)
   Genes: PSS01513 or PSR85109 or PSR92575 or PSS20866 or PSR97890 or PSS09695 or PSS20866 or PSS01513 or PSR85109 or PSR92575

6. aldehyde dehydrogenase, mitochondrial (ALDH3), EC 1.2.1.3
   2-Propyn-1-al + NAD+ + H2O_c → Propynoate + NADH  (cytosol)
   Genes: PSS20880 or PSR96951 or PSS07801 or PSR89594 or PSR84847 or PSS20880 or PSS15605 or PSS01868 or PSS17519 or PSS19905

7. acetyl-CoA C-acyltransferase, putative / 3-ketoacyl-CoA thiolase, putative, EC 2.3.1.9
   2 Acetyl-CoA ⇌ Acetoacetyl-CoA + CoA_m  (mitochondrion)
   Genes: PSS06469 or PSS16075 or PSS24754

8. acetyl-CoA C-acyltransferase, putative / 3-ketoacyl-CoA thiolase, putative, EC 2.3.1.9
   2 Acetyl-CoA ⇌ Acetoacetyl-CoA + CoA  (compartment p)
   Genes: PSS06469 or PSS16075 or PSS24754

9. acetyl-CoA C-acyltransferase, putative / 3-ketoacyl-CoA thiolase, putative, EC 2.3.1.9
   2 Acetyl-CoA ⇌ CoA_x + Acetoacetyl-CoA  (compartment x)
   Genes: PSS06469 or PSS16075 or PSS24754

10. acetyl-CoA carboxylase 1 (ACC1), EC 6.4.1.2
   ATP_c + Acetyl-CoA + HCO3- → Malonyl-CoA + ADP_c + Orthophosphate_c  (cytosol)
   Genes: PSS19549 or PSS17413 or PSS17413 or PSS32670 or PSS34625

11. acetyl-CoA carboxylase 1 (ACC1), EC 6.4.1.2
   ATP_p + Acetyl-CoA + HCO3- → Malonyl-CoA + ADP_p + Orthophosphate_p  (compartment p)
   Genes: PSS19549 or PSS17413 or PSS17413 or PSS32670 or PSS34625

12. L-lactate dehydrogenase, putative, EC 1.1.1.27
   2-Hydroxybutanoic acid + NAD+ → 2-Oxobutanoate + NADH + H+_c  (cytosol)
   Genes: PSS11520 or PSS04061